Citric acid cycle in Blautia nov ERR2230099
Subsystem of AGORA2 Blautia nov ERR2230099, a genome-scale metabolic model of Blautia nov ERR2230099, version 2.01. It holds 10 reactions and 13 genes.

1. Oxaloacetate synthase, reversible, EC 2.3.3.1, 2.3.3.3, 4.1.3.7
   Citrate + Coenzyme A + proton <-> Acetyl-CoA + Water + Oxaloacetate  (cytosol)
   Genes: ERR2230099.contigs.RAST.CDS.3239 or ERR2230099.contigs.RAST.CDS.3776
   MetaNetX MNXR1298

2. Malate Dehydrogenase, EC 1.1.1.299, 1.1.1.37
   L-malate + Nicotinamide adenine dinucleotide <-> proton + Nicotinamide adenine dinucleotide - reduced + Oxaloacetate  (cytosol)
   Genes: ERR2230099.contigs.RAST.CDS.740
   Rhea 21435; KEGG R00342; MetaNetX MNXR101439

3. phosphoenolpyruvate carboxykinase, EC 4.1.1.49
   ATP + Oxaloacetate <-> ADP + Carbon dioxide + Phosphoenolpyruvate  (cytosol)
   Genes: ERR2230099.contigs.RAST.CDS.298
   MetaNetX MNXR4383

4. succinate dehyrdogenase, EC 1.3.99.1
   Flavin adenine dinucleotide reduced + Ubiquinone-8 <-> Flavin adenine dinucleotide oxidized + Ubiquinol-8  (cytosol)
   Genes: (ERR2230099.contigs.RAST.CDS.2827 or ERR2230099.contigs.RAST.CDS.783) and (ERR2230099.contigs.RAST.CDS.782 or ERR2230099.contigs.RAST.CDS.2826)
   MetaNetX MNXR84240

5. fumarate reductase, EC 1.3.99.1
   Fumarate + Menaquinol 8 -> Menaquinone 8 + Succinate  (cytosol)
   Genes: (ERR2230099.contigs.RAST.CDS.782 or ERR2230099.contigs.RAST.CDS.2826) or unknown genes and ERR2230099.contigs.RAST.CDS.2987) or ((ERR2230099.contigs.RAST.CDS.782 or ERR2230099.contigs.RAST.CDS.2826) and (ERR2230099.contigs.RAST.CDS.783 or ERR2230099.contigs.RAST.CDS.2827))
   MetaNetX MNXR26704

6. succinate dehydrogenase, EC 1.3.5.2
   Flavin adenine dinucleotide oxidized + Succinate <-> Flavin adenine dinucleotide reduced + Fumarate  (cytosol)
   Genes: ((ERR2230099.contigs.RAST.CDS.2827 or ERR2230099.contigs.RAST.CDS.783) and unknown gene and (ERR2230099.contigs.RAST.CDS.2826 or ERR2230099.contigs.RAST.CDS.782)) or ERR2230099.contigs.RAST.CDS.2987
   MetaNetX MNXR82874

7. fumarate reductase, EC 1.3.99.1
   2-Demethylmenaquinol 8 + Fumarate -> 2-Demethylmenaquinone 8 + Succinate  (cytosol)
   Genes: (ERR2230099.contigs.RAST.CDS.782 or ERR2230099.contigs.RAST.CDS.2826) or unknown genes and ERR2230099.contigs.RAST.CDS.2987) or ((ERR2230099.contigs.RAST.CDS.782 or ERR2230099.contigs.RAST.CDS.2826) and (ERR2230099.contigs.RAST.CDS.2827 or ERR2230099.contigs.RAST.CDS.783))
   MetaNetX MNXR69006

8. succinate dehydrogenase (irreversible), EC 1.3.5.2
   Ubiquinone-8 + Succinate -> Fumarate + Ubiquinol-8  (cytosol)
   Genes: (ERR2230099.contigs.RAST.CDS.782 or ERR2230099.contigs.RAST.CDS.2826) or (unknown gene and ERR2230099.contigs.RAST.CDS.2987 and unknown genes or ((ERR2230099.contigs.RAST.CDS.783 or ERR2230099.contigs.RAST.CDS.2827) and (ERR2230099.contigs.RAST.CDS.782 or ERR2230099.contigs.RAST.CDS.2826))
   MetaNetX MNXR69008

9. fumarate reductase, EC 1.3.99.1
   Fumarate + Ubiquinol-8 -> Ubiquinone-8 + Succinate  (cytosol)

10. Fumarase, EC 4.2.1.2
   Fumarate + Water <-> L-malate  (cytosol)
   Genes: ERR2230099.contigs.RAST.CDS.2251 or ERR2230099.contigs.RAST.CDS.1295 or ERR2230099.contigs.RAST.CDS.1296 or ERR2230099.contigs.RAST.CDS.2250
   Rhea 12463; KEGG R01082; MetaNetX MNXR99705